MGYG000316425.gff (ParkinsonLab/ChickenGIT_modeling), a genome-scale metabolic model of an organism or community that the file does not name: subsystems with one or two reactions (part 2 of 2)
The model file names no subsystems; reactions are grouped by the subsystem or pathway that their identifiers have in BiGG, VMH, KEGG or MetaCyc, so a group may be only a fragment of its pathway.

reductive TCA cycle I
- H+ + Acetyl-CoA + CO2 + 2 Reducedferredoxin <-> CoA + Pyruvate + 2 Oxidizedferredoxin in the cytosol. pyruvate ferredoxin oxidoreductase (EC 1.2.7.1), no gene assigned.

incomplete reductive TCA cycle
- H+ + Acetyl-CoA + CO2 + 2 Reducedferredoxin <-> CoA + Pyruvate + 2 Oxidizedferredoxin in the cytosol. pyruvate ferredoxin oxidoreductase (EC 1.2.7.1), no gene assigned.

reductive TCA cycle II
- H+ + Acetyl-CoA + CO2 + 2 Reducedferredoxin <-> CoA + Pyruvate + 2 Oxidizedferredoxin in the cytosol. pyruvate ferredoxin oxidoreductase (EC 1.2.7.1), no gene assigned.

pyruvate fermentation to butanol I
- H+ + Acetyl-CoA + CO2 + 2 Reducedferredoxin <-> CoA + Pyruvate + 2 Oxidizedferredoxin in the cytosol. pyruvate ferredoxin oxidoreductase (EC 1.2.7.1), no gene assigned.

pyruvate fermentation to acetone
- H+ + Acetyl-CoA + CO2 + 2 Reducedferredoxin <-> CoA + Pyruvate + 2 Oxidizedferredoxin in the cytosol. pyruvate ferredoxin oxidoreductase (EC 1.2.7.1), no gene assigned.

pyruvate fermentation to hexanol (engineered)
- H+ + Acetyl-CoA + CO2 + 2 Reducedferredoxin <-> CoA + Pyruvate + 2 Oxidizedferredoxin in the cytosol. pyruvate ferredoxin oxidoreductase (EC 1.2.7.1), no gene assigned.

isopropanol biosynthesis (engineered)
- H+ + Acetyl-CoA + CO2 + 2 Reducedferredoxin <-> CoA + Pyruvate + 2 Oxidizedferredoxin in the cytosol. pyruvate ferredoxin oxidoreductase (EC 1.2.7.1), no gene assigned.

PWY-8189
- H+ + Acetyl-CoA + CO2 + 2 Reducedferredoxin <-> CoA + Pyruvate + 2 Oxidizedferredoxin in the cytosol. pyruvate ferredoxin oxidoreductase (EC 1.2.7.1), no gene assigned.

PWY-8275
- H+ + Acetyl-CoA + CO2 + 2 Reducedferredoxin <-> CoA + Pyruvate + 2 Oxidizedferredoxin in the cytosol. pyruvate ferredoxin oxidoreductase (EC 1.2.7.1), no gene assigned.

PYR-ACCOA-FROX
- H+ + Acetyl-CoA + CO2 + 2 Reducedferredoxin <-> CoA + Pyruvate + 2 Oxidizedferredoxin in the cytosol. pyruvate ferredoxin oxidoreductase (EC 1.2.7.1), no gene assigned.

L-asparagine biosynthesis III (tRNA-dependent)
- ATP + L-Aspartate + tRNA(Asn) -> H+ + AMP + PPi + Asp-tRNA(Asn) in the cytosol. L-Aspartate:tRNAAsn ligase (AMP-forming) (EC 6.1.1.23), encoded by MGYG000316425_3_23745_25451.
- ATP + L-Aspartate + tRNA(Asp) <-> H+ + AMP + PPi + L-Aspartyl-tRNA(Asp) in the cytosol. L-Aspartate:tRNA(Asp) ligase (AMP-forming) (EC 6.1.1.23), encoded by MGYG000316425_3_23745_25451.

L-selenocysteine biosynthesis I (bacteria)
- ATP + L-Serine + tRNA(Ser) <-> 2 H+ + AMP + PPi + L-Seryl-tRNA(Ser) in the cytosol. L-Serine:tRNA(Ser) ligase (AMP-forming) (EC 6.1.1.11), encoded by MGYG000316425_5_54804_56063.

queuosine biosynthesis
- Base Q + tRNA guanine <-> H+ + Guanine + tRNA queuine in the cytosol. tRNA-guanine:queuine tRNA-ribosyltransferase (EC 2.4.2.29), encoded by MGYG000316425_5_63708_62593.

queuosine biosynthesis III (queuosine salvage)
- Base Q + tRNA guanine <-> H+ + Guanine + tRNA queuine in the cytosol. tRNA-guanine:queuine tRNA-ribosyltransferase (EC 2.4.2.29), encoded by MGYG000316425_5_63708_62593.

acyl-[acyl-carrier protein] thioesterase pathway
- H2O + Dodecanoyl-ACP -> H+ + ddca + ACP in the cytosol. Dodecanoyl-[acyl-carrier-protein] hydrolase (EC 3.1.2.21), encoded by MGYG000316425_29_2098_74.

palmitoleate biosynthesis II (plants and bacteria)
- H2O + Dodecanoyl-ACP -> H+ + ddca + ACP in the cytosol. Dodecanoyl-[acyl-carrier-protein] hydrolase (EC 3.1.2.21), encoded by MGYG000316425_29_2098_74.

palmitate biosynthesis II (type II fatty acid synthase)
- H2O + Dodecanoyl-ACP -> H+ + ddca + ACP in the cytosol. Dodecanoyl-[acyl-carrier-protein] hydrolase (EC 3.1.2.21), encoded by MGYG000316425_29_2098_74.

cis-vaccenate biosynthesis
- H2O + Dodecanoyl-ACP -> H+ + ddca + ACP in the cytosol. Dodecanoyl-[acyl-carrier-protein] hydrolase (EC 3.1.2.21), encoded by MGYG000316425_29_2098_74.

stearate biosynthesis II (bacteria and plants)
- H2O + Dodecanoyl-ACP -> H+ + ddca + ACP in the cytosol. Dodecanoyl-[acyl-carrier-protein] hydrolase (EC 3.1.2.21), encoded by MGYG000316425_29_2098_74.

palmitate biosynthesis I (type I fatty acid synthase)
- H2O + Dodecanoyl-ACP -> H+ + ddca + ACP in the cytosol. Dodecanoyl-[acyl-carrier-protein] hydrolase (EC 3.1.2.21), encoded by MGYG000316425_29_2098_74.

palmitoleate biosynthesis I (from (5Z)-dodec-5-enoate)
- H2O + Dodecanoyl-ACP -> H+ + ddca + ACP in the cytosol. Dodecanoyl-[acyl-carrier-protein] hydrolase (EC 3.1.2.21), encoded by MGYG000316425_29_2098_74.

bacterial bioluminescence
- H2O + Dodecanoyl-ACP -> H+ + ddca + ACP in the cytosol. Dodecanoyl-[acyl-carrier-protein] hydrolase (EC 3.1.2.21), encoded by MGYG000316425_29_2098_74.

mycobacterial sulfolipid biosynthesis
- H2O + Dodecanoyl-ACP -> H+ + ddca + ACP in the cytosol. Dodecanoyl-[acyl-carrier-protein] hydrolase (EC 3.1.2.21), encoded by MGYG000316425_29_2098_74.

anteiso-branched-chain fatty acid biosynthesis
- H2O + Dodecanoyl-ACP -> H+ + ddca + ACP in the cytosol. Dodecanoyl-[acyl-carrier-protein] hydrolase (EC 3.1.2.21), encoded by MGYG000316425_29_2098_74.

odd iso-branched-chain fatty acid biosynthesis
- H2O + Dodecanoyl-ACP -> H+ + ddca + ACP in the cytosol. Dodecanoyl-[acyl-carrier-protein] hydrolase (EC 3.1.2.21), encoded by MGYG000316425_29_2098_74.

even iso-branched-chain fatty acid biosynthesis
- H2O + Dodecanoyl-ACP -> H+ + ddca + ACP in the cytosol. Dodecanoyl-[acyl-carrier-protein] hydrolase (EC 3.1.2.21), encoded by MGYG000316425_29_2098_74.

PWY-8279
- H2O + Dodecanoyl-ACP -> H+ + ddca + ACP in the cytosol. Dodecanoyl-[acyl-carrier-protein] hydrolase (EC 3.1.2.21), encoded by MGYG000316425_29_2098_74.

stearate biosynthesis IV
- H2O + Dodecanoyl-ACP -> H+ + ddca + ACP in the cytosol. Dodecanoyl-[acyl-carrier-protein] hydrolase (EC 3.1.2.21), encoded by MGYG000316425_29_2098_74.

tetrapyrrole biosynthesis I (from glutamate)
- ATP + L-Glutamate + tRNA-Glu -> H+ + AMP + PPi + L-Glutamyl-tRNA-Glu in the cytosol. L-Glutamate:tRNA(Glu) ligase (AMP-forming) (EC 6.1.1.24), encoded by MGYG000316425_19_9957_8419.

glutaminyl-tRNAgln biosynthesis via transamidation
- ATP + L-Glutamate + tRNA-Glu -> H+ + AMP + PPi + L-Glutamyl-tRNA-Glu in the cytosol. L-Glutamate:tRNA(Glu) ligase (AMP-forming) (EC 6.1.1.24), encoded by MGYG000316425_19_9957_8419.

Oxidative Phosphorylation
- H2O [cytosol] + ATP [cytosol] + Ca2+ [extracellular space] -> ADP [cytosol] + Phosphate [cytosol] + H+ [cytosol] + Ca2+ [cytosol]. calcium transport via ABC system (EC 3.6.3.-), encoded by MGYG000316425_20_15798_13189 or MGYG000316425_29_2098_74.

L-alanine biosynthesis III
- L-Cysteine + a [ThiI sulfur-carrier protein]-L-cysteine -> L-Alanine + a ThiI persulfide in the cytosol. RXN-9787 (EC 2.8.1.7), encoded by MGYG000316425_5_46826_47860 or MGYG000316425_8_30928_29774.
- 2 Reducedferredoxin + a ThiI persulfide + Adenylated-ThiS-Proteins -> AMP + 2 Oxidizedferredoxin + a [ThiI sulfur-carrier protein]-L-cysteine + C-terminal Gly-NH-CH(2)-C(O)SH residue in the cytosol. RXN-9788 (EC 2.8.1.7), encoded by MGYG000316425_5_46826_47860 or MGYG000316425_8_30928_29774.

molybdopterin biosynthesis
- L-Cysteine + a [ThiI sulfur-carrier protein]-L-cysteine -> L-Alanine + a ThiI persulfide in the cytosol. RXN-9787 (EC 2.8.1.7), encoded by MGYG000316425_5_46826_47860 or MGYG000316425_8_30928_29774.
- 2 Reducedferredoxin + a ThiI persulfide + Adenylated-ThiS-Proteins -> AMP + 2 Oxidizedferredoxin + a [ThiI sulfur-carrier protein]-L-cysteine + C-terminal Gly-NH-CH(2)-C(O)SH residue in the cytosol. RXN-9788 (EC 2.8.1.7), encoded by MGYG000316425_5_46826_47860 or MGYG000316425_8_30928_29774.

thiazole component of thiamine diphosphate biosynthesis II
- L-Cysteine + a [ThiI sulfur-carrier protein]-L-cysteine -> L-Alanine + a ThiI persulfide in the cytosol. RXN-9787 (EC 2.8.1.7), encoded by MGYG000316425_5_46826_47860 or MGYG000316425_8_30928_29774.
- 2 Reducedferredoxin + a ThiI persulfide + Adenylated-ThiS-Proteins -> AMP + 2 Oxidizedferredoxin + a [ThiI sulfur-carrier protein]-L-cysteine + C-terminal Gly-NH-CH(2)-C(O)SH residue in the cytosol. RXN-9788 (EC 2.8.1.7), encoded by MGYG000316425_5_46826_47860 or MGYG000316425_8_30928_29774.

thiazole component of thiamine diphosphate biosynthesis I
- L-Cysteine + a [ThiI sulfur-carrier protein]-L-cysteine -> L-Alanine + a ThiI persulfide in the cytosol. RXN-9787 (EC 2.8.1.7), encoded by MGYG000316425_5_46826_47860 or MGYG000316425_8_30928_29774.
- 2 Reducedferredoxin + a ThiI persulfide + Adenylated-ThiS-Proteins -> AMP + 2 Oxidizedferredoxin + a [ThiI sulfur-carrier protein]-L-cysteine + C-terminal Gly-NH-CH(2)-C(O)SH residue in the cytosol. RXN-9788 (EC 2.8.1.7), encoded by MGYG000316425_5_46826_47860 or MGYG000316425_8_30928_29774.

[2Fe-2S] iron-sulfur cluster biosynthesis
- L-Cysteine + a [ThiI sulfur-carrier protein]-L-cysteine -> L-Alanine + a ThiI persulfide in the cytosol. RXN-9787 (EC 2.8.1.7), encoded by MGYG000316425_5_46826_47860 or MGYG000316425_8_30928_29774.
- 2 Reducedferredoxin + a ThiI persulfide + Adenylated-ThiS-Proteins -> AMP + 2 Oxidizedferredoxin + a [ThiI sulfur-carrier protein]-L-cysteine + C-terminal Gly-NH-CH(2)-C(O)SH residue in the cytosol. RXN-9788 (EC 2.8.1.7), encoded by MGYG000316425_5_46826_47860 or MGYG000316425_8_30928_29774.

tRNA-uridine 2-thiolation and selenation (bacteria)
- L-Cysteine + a [ThiI sulfur-carrier protein]-L-cysteine -> L-Alanine + a ThiI persulfide in the cytosol. RXN-9787 (EC 2.8.1.7), encoded by MGYG000316425_5_46826_47860 or MGYG000316425_8_30928_29774.
- 2 Reducedferredoxin + a ThiI persulfide + Adenylated-ThiS-Proteins -> AMP + 2 Oxidizedferredoxin + a [ThiI sulfur-carrier protein]-L-cysteine + C-terminal Gly-NH-CH(2)-C(O)SH residue in the cytosol. RXN-9788 (EC 2.8.1.7), encoded by MGYG000316425_5_46826_47860 or MGYG000316425_8_30928_29774.

bis(guanylyl molybdopterin) cofactor sulfurylation
- L-Cysteine + a [ThiI sulfur-carrier protein]-L-cysteine -> L-Alanine + a ThiI persulfide in the cytosol. RXN-9787 (EC 2.8.1.7), encoded by MGYG000316425_5_46826_47860 or MGYG000316425_8_30928_29774.
- 2 Reducedferredoxin + a ThiI persulfide + Adenylated-ThiS-Proteins -> AMP + 2 Oxidizedferredoxin + a [ThiI sulfur-carrier protein]-L-cysteine + C-terminal Gly-NH-CH(2)-C(O)SH residue in the cytosol. RXN-9788 (EC 2.8.1.7), encoded by MGYG000316425_5_46826_47860 or MGYG000316425_8_30928_29774.

cytidylyl molybdenum cofactor sulfurylation
- L-Cysteine + a [ThiI sulfur-carrier protein]-L-cysteine -> L-Alanine + a ThiI persulfide in the cytosol. RXN-9787 (EC 2.8.1.7), encoded by MGYG000316425_5_46826_47860 or MGYG000316425_8_30928_29774.
- 2 Reducedferredoxin + a ThiI persulfide + Adenylated-ThiS-Proteins -> AMP + 2 Oxidizedferredoxin + a [ThiI sulfur-carrier protein]-L-cysteine + C-terminal Gly-NH-CH(2)-C(O)SH residue in the cytosol. RXN-9788 (EC 2.8.1.7), encoded by MGYG000316425_5_46826_47860 or MGYG000316425_8_30928_29774.

THIAZOLE-SYN-GS1
- L-Cysteine + a [ThiI sulfur-carrier protein]-L-cysteine -> L-Alanine + a ThiI persulfide in the cytosol. RXN-9787 (EC 2.8.1.7), encoded by MGYG000316425_5_46826_47860 or MGYG000316425_8_30928_29774.
- 2 Reducedferredoxin + a ThiI persulfide + Adenylated-ThiS-Proteins -> AMP + 2 Oxidizedferredoxin + a [ThiI sulfur-carrier protein]-L-cysteine + C-terminal Gly-NH-CH(2)-C(O)SH residue in the cytosol. RXN-9788 (EC 2.8.1.7), encoded by MGYG000316425_5_46826_47860 or MGYG000316425_8_30928_29774.

Transport, Inner Membrane
- H+ [extracellular space] + Acetate [extracellular space] <-> H+ [cytosol] + Acetate [cytosol]. acetate reversible transport via proton symport (EC 2.A.1.13.-), no gene assigned.

Alanine, aspartate and glutamate metabolism
- NAD + 2 L-Glutamate <-> H+ + NADH + L-Glutamine + 2-Oxoglutarate in the cytosol. L-glutamate:NAD+ oxidoreductase (transaminating) (EC 1.4.1.14), no gene assigned.
- H2O + L-Asparagine -> L-Aspartate + NH3 in the cytosol. L-Asparagine amidohydrolase (EC 3.5.1.1, 3.5.1.38), no gene assigned.

NAD/NADH phosphorylation and dephosphorylation
- ATP + NADH -> ADP + H+ + NADPH in the cytosol. ATP:NADH 2'-phosphotransferase (EC 2.7.1.86), no gene assigned.

Riboflavin metabolism
- ATP + Riboflavin -> ADP + H+ + FMN in the cytosol. ATP:riboflavin 5'-phosphotransferase (EC 2.7.1.26), no gene assigned.
- ATP + FMN <-> PPi + FAD in the cytosol. ATP:FMN adenylyltransferase (EC 2.7.7.2), no gene assigned.

Cysteine Metabolism
- H2O + Adenosine 3-5-bisphosphate -> Phosphate + AMP in the cytosol. Adenosine 3',5'-bisphosphate 3'-phosphohydrolase (EC 3.1.3.7), no gene assigned.

Cysteine and methionine metabolism
- H2O + S-Adenosyl-homocysteine <-> Adenosine + Homocysteine in the cytosol. S-Adenosyl-L-homocysteine hydrolase (EC 3.3.1.1), no gene assigned.
- H2O + L-Cysteine -> H+ + Pyruvate + NH3 + H2S in the cytosol. L-Cysteine hydrogen-sulfide-lyase (deaminating; pyruvate-forming) (EC 4.4.1.1, 4.4.1.28), no gene assigned.

D-Glutamine and D-glutamate metabolism
- L-Glutamate <-> D-Glutamate in the cytosol. glutamate racemase (EC 5.1.1.3), no gene assigned.

Pentose and glucuronate interconversions
- UTP + Glucose-1-phosphate <-> PPi + UDP-glucose in the cytosol. UTP:alpha-D-glucose-1-phosphate uridylyltransferase (EC 2.7.7.64, 2.7.7.9), no gene assigned.

Pyruvate metabolism
- NADP + L-Malate <-> H+ + NADPH + Oxaloacetate in the cytosol. (S)-Malate:NADP+ oxidoreductase (EC 1.1.1.299, 1.1.1.82), no gene assigned.
- PPi + Oxaloacetate -> Phosphate + CO2 + Phosphoenolpyruvate in the cytosol. diphosphate:oxaloacetate carboxy-lyase (transphosphorylating;phosphoenolpyruvate-forming) (EC 4.1.1.38), no gene assigned.

D-Alanine metabolism
- L-Alanine <-> D-Alanine in the cytosol. alanine racemase (EC 5.1.1.10, 5.1.1.1), no gene assigned.

Carbon fixation pathways in prokaryotes
- H+ + FAD + Succinate -> Fumarate + FADH2 in the cytosol. Succinate:(acceptor) oxidoreductase (EC 1.3.99.1), no gene assigned.

superpathway of chorismate metabolism
- H2O + GTP -> 2 H+ + Formate + 7,8-Dihydroneopterin 3'-triphosphate in the cytosol. GTP 7,8-8,9-dihydrolase (EC 3.5.4.16), no gene assigned.

Glyoxylate and dicarboxylate metabolism
- H2O + NAD + Glycolaldehyde <-> 2 H+ + NADH + Glycolate in the cytosol. glycolaldehyde:NAD+ oxidoreductase (EC 1.2.1.21), no gene assigned.
- NADP + Glycolate <-> H+ + Glyoxalate + NADPH in the cytosol. Glycolate:NADP+ oxidoreductase (EC 1.1.1.26, 1.1.1.79), no gene assigned.

Glutathione metabolism
- ATP + L-Glutamate + L-Cysteine -> ADP + Phosphate + H+ + gamma-Glutamylcysteine in the cytosol. L-Glutamate:L-cysteine gamma-ligase (ADP-forming) (EC 6.3.2.2), no gene assigned.
- ATP + Glycine + gamma-Glutamylcysteine -> ADP + Phosphate + H+ + GSH in the cytosol. gamma-L-Glutamyl-L-cysteine:glycine ligase (ADP-forming) (EC 6.3.2.3), no gene assigned.

Thiamine metabolism
- ATP + Thiamin -> H+ + AMP + TPP in the cytosol. ATP:thiamine diphosphotransferase (EC 2.7.6.2), no gene assigned.

Tryptophan metabolism
- H2O + L-Tryptophan -> Pyruvate + NH3 + indol in the cytosol. L-tryptophan indole-lyase (deaminating; pyruvate-forming) (EC 4.1.99.1), no gene assigned.

Propanoate metabolism
- CoA + NADP + 3-Oxopropanoate <-> H+ + NADPH + Malonyl-CoA in the cytosol. 3-oxopropanoate:NADP+ oxidoreductase (CoA-malonylating) (EC 1.2.1.18), no gene assigned.

Glycerophospholipid metabolism
- H+ + NADH + Glycerone-phosphate -> NAD + Glycerol-3-phosphate in the cytosol. sn-Glycerol-3-phosphate:NAD+ 2-oxidoreductase (EC 1.1.1.8, 1.1.1.94), no gene assigned.
- CTP + Glycerol-3-phosphate <-> PPi + CDPglycerol in the cytosol. CTP:sn-glycerol-3-phosphate cytidylyltransferase (EC 2.7.7.39), no gene assigned.

Glycerolipid metabolism
- NAD + Glycerol <-> H+ + NADH + Glycerone in the cytosol. glycerol:NAD+ 2-oxidoreductase (EC 1.1.1.6), no gene assigned.

Citrate cycle (TCA cycle)
- L-Malate <-> H2O + Fumarate in the cytosol. (S)-malate hydro-lyase (fumarate-forming) (EC 4.2.1.2), no gene assigned.

Valine, leucine and isoleucine degradation
- H2O + NAD + L-Leucine <-> H+ + NADH + NH3 + 4MOP in the cytosol. L-leucine:NAD+ oxidoreductase(deaminating) (EC 1.4.1.9), no gene assigned.
- L-Valine + 2-Oxoglutarate <-> L-Glutamate + 3-Methyl-2-oxobutanoate in the cytosol. L-Valine:2-oxoglutarate aminotransferase (EC 2.6.1.42, 2.6.1.6), no gene assigned.

Central Metabolism
- Isobutyryl-CoA <-> Butyryl-CoA in the cytosol. 2-Methylpropanoyl-CoA CoA-carbonylmutase (EC 5.4.99.13), no gene assigned.

L-valine degradation I
- CoA + NAD + 3-Methyl-2-oxobutanoate -> CO2 + NADH + Isobutyryl-CoA in the cytosol. 3-methyl-2-oxobutanoate:NAD+ oxidoreductase (CoA-mehtylpropanoylating) (EC 1.2.1.25), no gene assigned.

Sulfur metabolism
- H2O + Homocysteine -> H+ + NH3 + 2-Oxobutyrate + H2S in the cytosol. L-homocysteine hydrogen-sulfide-lyase (deaminating; 2-oxobutanoate-forming) (EC 4.4.1.2), no gene assigned.

L-leucine degradation I
- CoA + NAD + 4MOP -> CO2 + NADH + Isovaleryl-CoA in the cytosol. 4-methyl-2-oxopentanoate:NAD+ oxidoreductase (CoA-mehtylpropanoylating) (EC 1.2.1.25), no gene assigned.

Carbon fixation in photosynthetic organisms
- H2O + Sedoheptulose 1,7-bisphosphate -> Phosphate + Sedoheptulose7-phosphate in the cytosol. Sedoheptulose 1,7-bisphosphate 1-phosphohydrolase (EC 3.1.3.11, 3.1.3.37), no gene assigned.

Synthesis and degradation of ketone bodies
- H2O + Acetyl-CoA + Acetoacetyl-CoA -> H+ + CoA + HMG-CoA in the cytosol. acetyl-CoA:acetoacetyl-CoA C-acetyltransferase (thioester-hydrolysing, carboxymethyl-forming) (EC 2.3.3.10, 4.1.3.5), no gene assigned.

L-lysine biosynthesis I
- Pyruvate + L-Aspartate4-semialdehyde -> H2O + H+ + (2S,4S)-4-Hydroxy-2,3,4,5-tetrahydrodipicolinate in the cytosol. L-Aspartate-4-semialdehyde hydro-lyase (adding pyruvate and cyclizing) (EC 4.2.1.52), no gene assigned.

L-isoleucine degradation I
- CoA + NAD + 3MOP -> CO2 + NADH + 2-Methylbutyryl-CoA in the cytosol. (S)-3-methyl-2-oxopentanoate:NAD+ 2-oxidoreductase (CoA-methylbutanoylating) (EC 1.2.1.25), no gene assigned.

Lysine biosynthesis
- H+ + NADH + (2S,4S)-4-Hydroxy-2,3,4,5-tetrahydrodipicolinate -> H2O + NAD + tetrahydrodipicolinate in the cytosol. 2,3,4,5-Tetrahydrodipicolinate:NAD+ oxidoreductase (EC 1.3.1.26), no gene assigned.
- ATP + Ala-Ala + UDP-N-acetylmuramoyl-L-alanyl-D-gamma-glutamyl-meso-2-6-diaminopimelate -> ADP + Phosphate + H+ + UDP-N-acetylmuramoyl-L-alanyl-D-glutamyl-6-carboxy-L-lysyl-D-alanyl- D-alanine in the cytosol. UDP-N-acetylmuramoyl-L-alanyl-D-glutamyl-meso-2,6-diaminoheptanedioate:D-alanyl-D-alanine ligase(ADP-forming) (EC 6.3.2.10), no gene assigned.

rubber biosynthesis
- Isopentenyldiphosphate + Farnesyldiphosphate -> H+ + PPi + trans,trans,cis-Geranylgeranyl diphosphate in the cytosol. Farnesyl diphosphate:Isopentenyl diphosphate farnesyl cistransferase (EC 2.5.1.-), no gene assigned.

Peptidoglycan biosynthesis
- H2O + Bactoprenyl diphosphate -> Phosphate + 2 H+ + Undecaprenylphosphate in the cytosol. Undecaprenyl-diphosphate phosphohydrolase (EC 3.6.1.27), no gene assigned.

Vitamin B6 metabolism
- L-Glutamine + Glyceraldehyde3-phosphate + D-Ribulose5-phosphate -> 3 H2O + Phosphate + H+ + L-Glutamate + Pyridoxal phosphate in the cytosol. Pyridoxal 5-phosphate synthase (EC 4.3.3.6), no gene assigned.

Transport, mitochondria
- Na+ [extracellular space] + L-Proline [extracellular space] <-> Na+ [cytosol] + L-Proline [cytosol]. Na+/Proline-L symporter, no gene assigned.

Fatty acid biosynthesis
- NADP + (R)-3-Hydroxyoctanoyl-[acyl-carrier protein] <-> H+ + NADPH + 3-oxooctanoyl-acp in the cytosol. (3R)-3-Hydroxyoctanoyl-[acyl-carrier-protein]:NADP+ oxidoreductase (EC 1.1.1.100), no gene assigned.

enterobacterial common antigen biosynthesis
- UDP-N-acetylglucosamine + Undecaprenylphosphate <-> UMP + Undecaprenyl diphospho N-acetyl-glucosamine in the cytosol. UDP-N-acetyl-D-glucosamine:undecaprenyl-phosphate N-acetyl-D-glucosamine phosphotransferase (EC 2.7.8.33), no gene assigned.

pyruvate fermentation to propanoate I
- Propionyl-CoA + Succinate <-> Propionate + Succinyl-CoA in the cytosol. Propanoyl-CoA: succinate CoA-transferase (EC 2.8.3.-), no gene assigned.

superpathway of phospholipid biosynthesis I (bacteria)
- Glycerol-3-phosphate + strcoa -> CoA + 1-octadecanoyl-sn-glycerol 3-phosphate in the cytosol. acyl-CoA:sn-glycerol-3-phosphate 1-O-acyltransferase (EC 2.3.1.15), no gene assigned.

Threonine and Lysine Metabolism
- 2 H+ + NADPH + NH3 + tetrahydrodipicolinate <-> NADP + meso-2,6-Diaminopimelate in the cytosol. diaminopimelate dehydrogenase, no gene assigned.

Streptomycin biosynthesis
- Glucose-1-phosphate <-> beta-D-Glucose 6-phosphate in the cytosol. alpha-D-glucose 1,6-phosphomutase (EC 5.4.2.2, 2.7.5.1), no gene assigned.

5'-deoxyadenosine degradation I
- Phosphate + 5'-Deoxyadenosine -> Adenine + 5-Deoxyribose-1-phosphate in the cytosol. 5-deoxyadenosine phosphorylase, no gene assigned.

Methane metabolism
- ATP + D-fructose-6-phosphate -> ADP + H+ + D-fructose-1,6-bisphosphate in the cytosol. ATP:D-fructose-6-phosphate 1-phosphotransferase (EC 2.7.1.11), no gene assigned.